Triacylglycerol Metabolism TG(12:0/16:1(9Z)/16:1(9Z)) (SMP0006814, PW007672)

Organism: Saccharomyces cerevisiae
Category: Metabolite Pathway / Metabolic

Summary:
A triglyceride (TG, triacylglycerol, TAG, or triacylglyceride) is an ester derived from glycerol and three fatty acids. The biosynthesis of triacylglycerol is localized to the endoplasmic reticulum membrane and starts with glycerol 3-phosphate reacting with acyl-CoA through a glycerol-3-phosphate O-acyltransferase resulting in the release of lysophosphatidic acid (LPA). This, in turn, reacts with an acyl-CoA through a lipase complex resulting in the release of CoA and phosphatidic acid. Phosphatidic acid reacts with water through a phosphatidic acid phosphohydrolase 1 resulting in the release of a phosphate and a diacylglycerol. This reaction can be reversed through a CTP-dependent diacylglycerol kinase. The diacylglycerol reacts in the endoplasmic reticulum with an acyl-CoA through a diacylglycerol O-acyltransferase resulting in the release of coenzyme A and a triacylglycerol. Triacylglycerol metabolism begins with a reaction with water through lipase resulting in the release of a fatty acid, hydrogen ion, and a diacylglycerol. Diacylglycerol then reacts with a lipase 3 resulting in the release of a fatty acid and a monoacylglycerol. Monoacylglycerol reacts with monoglyceride lipase resulting in the release of a fatty acid in glycerol.

Proteins:
Lipase 3 (TGL3, P40308); Lipase 2 (TGL2, P54857); Lipase 5 (TGL5, Q12043); Lipase 4 (TGL4, P36165); Diacylglycerol O-acyltransferase 1 (DGA1, Q08650); Sterol esterase TGL1 (TGL1, P34163); Monoglyceride lipase (YJU3, P28321); Glycerol-3-phosphate O-acyltransferase 2 (GPT2, P36148); Glycerol-3-phosphate O-acyltransferase 1 (SCT1, P32784); acyl-CoA:lyso-phospholipid acyltransferase (ALE1, Q08548); Probable 1-acyl-sn-glycerol-3-phosphate acyltransferase (SLC1, P33333); Lysophosphatidic acid:oleoyl-CoA acyltransferase 1 (LOA1, Q06508); glycerol-3-phosphate O-acyltransferase / dihydroxyacetone phosphate acyltransferase (GPT2, P36148); CTP-dependent diacylglycerol kinase 1 (DGK1, Q12382); Phosphatidic acid phosphohydrolase 1 (PAH1, P32567)

Metabolites:
CDP; Coenzyme A; Cytidine triphosphate; DG(12:0/16:1(9Z)/0:0); Fatty Acid; Glycerol; Glycerol 3-phosphate; Hydrogen Ion; LPA(12:0/0:0); MG(16:1(9Z)/0:0/0:0); PA(12:0/16:1(9Z)); Palmitic acid; Phosphate; TG(12:0/16:1(9Z)/16:1(9Z)); Water; long-chain fatty acyl-CoA

Reactions:
1. long-chain fatty acyl-CoA + Glycerol 3-phosphate => Coenzyme A + LPA(12:0/0:0); enzyme: glycerol-3-phosphate O-acyltransferase / dihydroxyacetone phosphate acyltransferase (GPT2); EC 2.3.1.15,2.3.1.42
2. long-chain fatty acyl-CoA + LPA(12:0/0:0) => Coenzyme A + PA(12:0/16:1(9Z)); enzyme: oleoyl-CoA: lysophosphatidate acyltransferase (LOA1, ALE1, TGL4, SLC1, TGL5); EC 2.3.1.23,2.3.1.51
3. Water + PA(12:0/16:1(9Z)) => DG(12:0/16:1(9Z)/0:0) + Phosphate; enzyme: Phosphatidic acid phosphohydrolase 1 (PAH1); EC 3.1.3.4
4. Water + DG(12:0/16:1(9Z)/0:0) => Palmitic acid + Hydrogen Ion + MG(16:1(9Z)/0:0/0:0); enzyme: Lipase 3 (TGL3); EC 3.1.1.3
5. Water + MG(16:1(9Z)/0:0/0:0) => Glycerol + Palmitic acid + Hydrogen Ion; enzyme: Monoglyceride lipase (YJU3); EC 3.1.1.23
6. DG(12:0/16:1(9Z)/0:0) + MG(16:1(9Z)/0:0/0:0) => TG(12:0/16:1(9Z)/16:1(9Z))
7. Water + TG(12:0/16:1(9Z)/16:1(9Z)) => Hydrogen Ion + Fatty Acid + DG(12:0/16:1(9Z)/0:0); enzyme: triacylglycerol lipase complex (TGL3, TGL4, TGL5, TGL1, TGL2); EC 3.1.1.13
8. Cytidine triphosphate + DG(12:0/16:1(9Z)/0:0) => CDP + PA(12:0/16:1(9Z)) + Hydrogen Ion; enzyme: CTP-dependent diacylglycerol kinase 1 (DGK1); EC 2.7.1.174
9. long-chain fatty acyl-CoA + DG(12:0/16:1(9Z)/0:0) => Coenzyme A + TG(12:0/16:1(9Z)/16:1(9Z)); enzyme: Diacylglycerol O-acyltransferase 1 (DGA1); EC 2.3.1.20,2.3.1.22
10. long-chain fatty acyl-CoA + Glycerol 3-phosphate => Coenzyme A + LPA(12:0/0:0); enzyme: Glycerol-3-phosphate O-acyltransferase (GPT2, SCT1); EC 2.3.1.15,2.3.1.42

References:
PMID 10515935, PMID 16916618, PMID 16267052, PMID 11544256, PMID 8196765, PMID 24374639, PMID 7608137, PMID 1332308, PMID 9169874, PMID 8972579, PMID 8203164, PMID 8408076, PMID 9169867, PMID 9200815